heterolactic fermentation in Ectocarpus
Subsystem of phaeogem Ectocarpus sp2 MALE, a genome-scale metabolic model of Ectocarpus. It holds 14 reactions and 57 genes.

1. 2-Phospho-D-glycerate hydro-lyase
   2-phospho-D-glycerate ⇌ phosphoenolpyruvate + H2O  (cytosol)
   Genes: (Ecto_sp2_M_contig4162_10171_1) or (Ecto_sp2_M_contig1280_2048_1)

2. ATP:pyruvate O2-phosphotransferase
   H+ + phosphoenolpyruvate + ADP → pyruvate + ATP  (cytosol)
   Genes: (Ecto_sp2_M_contig256_7120_1) or (Ecto_sp2_M_contig12917_2137_1) or (Ecto_sp2_M_contig345_8962_1) or (Ecto_sp2_M_contig22244_6227_1)

3. D-lactate dehydrogenase
   (R)-lactate + NAD+ ⇌ pyruvate + NADH + H+  (cytosol)
   Genes: (Ecto_sp2_M_contig7238_14247_1) or (Ecto_sp2_M_contig1914_5165_1)

4. alcohol dehydrogenase (NAD+)
   ethanol + NAD+ ⇌ acetaldehyde + NADH + H+  (cytosol)
   Genes: (Ecto_sp2_M_contig6167_12986_1) or (Ecto_sp2_M_contig3897_9748_1 and Ecto_sp2_M_contig1219_1636_1) or (Ecto_sp2_M_contig2043_5603_1) or (Ecto_sp2_M_contig3897_9748_1) or (Ecto_sp2_M_contig1219_1636_1) or (Ecto_sp2_M_contig1005_57_1) or (Ecto_sp2_M_contig1225_1684_1)

5. ATP:D-fructose 6-phosphotransferase
   β-D-fructofuranose + ATP → H+ + β-D-fructofuranose 6-phosphate + ADP  (cytosol)
   Genes: (Ecto_sp2_M_contig6449_13345_1) or (Ecto_sp2_M_contig932_16252_1) or (Ecto_sp2_M_contig10215_195_1)

6. beta-D-Glucose 6-phosphate ketol-isomerase
   α-D-glucose 6-phosphate ⇌ β-D-fructofuranose 6-phosphate  (cytosol)
   Genes: (Ecto_sp2_M_contig8525_15536_1) or (Ecto_sp2_M_contig5460_12044_1)

7. D-Glyceraldehyde-3-phosphate:NAD+ oxidoreductase(phosphorylating)
   D-glyceraldehyde 3-phosphate + phosphate + NAD+ ⇌ H+ + 3-phospho-D-glyceroyl phosphate + NADH  (cytosol)
   Genes: (Ecto_sp2_M_contig6237_13072_1) or (Ecto_sp2_M_contig13446_2456_1) or (Ecto_sp2_M_contig1047_375_1) or (Ecto_sp2_M_contig16083_3896_1) or (Ecto_sp2_M_contig16083_3896_1 and Ecto_sp2_M_contig13446_2456_1)

8. ATP:3-phospho-D-glycerate 1-phosphotransferase
   3-phospho-D-glycerate + ATP ⇌ 3-phospho-D-glyceroyl phosphate + ADP  (cytosol)
   Genes: (Ecto_sp2_M_contig881_15790_1) or (Ecto_sp2_M_contig3007_8141_1) or (Ecto_sp2_M_contig5391_11950_1) or (Ecto_sp2_M_contig822_15201_1) or (Ecto_sp2_M_contig338_8839_1) or (Ecto_sp2_M_contig1234_1732_1) or (Ecto_sp2_M_contig1010_93_1) or (Ecto_sp2_M_contig1010_93_1 and Ecto_sp2_M_contig338_8839_1) or (Ecto_sp2_M_contig881_15790_1 and Ecto_sp2_M_contig1627_3978_1) or (Ecto_sp2_M_contig1627_3978_1) or (Ecto_sp2_M_contig1234_1733_1) or (Ecto_sp2_M_contig1234_1733_1 and Ecto_sp2_M_contig1234_1732_1)

9. ATP:D-glucose 6-phosphotransferase
   D-glucopyranose + ATP → D-glucopyranose 6-phosphate + ADP + H+  (cytosol)
   Genes: (Ecto_sp2_M_contig4908_11258_1) or (Ecto_sp2_M_contig2671_7387_1) or (Ecto_sp2_M_contig932_16252_1) or (Ecto_sp2_M_contig1446_3087_1) or (Ecto_sp2_M_contig8246_15231_1) or (Ecto_sp2_M_contig6449_13345_1) or (Ecto_sp2_M_contig2671_7387_1 and Ecto_sp2_M_contig4908_11258_1)

10. D-Glucose-6-phosphate:NADP+ 1-oxoreductase
   D-glucopyranose 6-phosphate + NADP+ → 6-phospho D-glucono-1,5-lactone + NADPH + H+  (cytosol)
   Genes: (Ecto_sp2_M_contig3034_8197_1) or (Ecto_sp2_M_contig9873_16738_1 and Ecto_sp2_M_contig9873_16737_1 and Ecto_sp2_M_contig9873_16739_1 and Ecto_sp2_M_contig2461_6848_1) or (Ecto_sp2_M_contig5337_11884_1) or (Ecto_sp2_M_contig9873_16737_1 and Ecto_sp2_M_contig9873_16738_1) or (Ecto_sp2_M_contig9873_16737_1) or (Ecto_sp2_M_contig9873_16739_1 and Ecto_sp2_M_contig2461_6848_1) or (Ecto_sp2_M_contig2461_6848_1)

11. 6-Phospho-D-glucono-1,5-lactone lactonohydrolase
   6-phospho D-glucono-1,5-lactone + H2O → H+ + D-gluconate 6-phosphate  (cytosol)
   Genes: Ecto_sp2_M_contig433_10411_1

12. Acetyl-CoA:orthophosphate acetyltransferase
   phosphate + acetyl-CoA ⇌ acetyl phosphate + CoA  (cytosol)
   Genes: (Ecto_sp2_M_contig1021_190_1) or (Ecto_sp2_M_contig4603_10803_1)

13. D-Ribulose-5-phosphate 3-epimerase
   D-ribulose 5-phosphate ⇌ D-xylulose 5-phosphate  (cytosol)
   Genes: (Ecto_sp2_M_contig5895_12641_1) or (Ecto_sp2_M_contig10485_388_1)

14. 2-Phospho-D-glycerate 2,3-phosphomutase
   2-phospho-D-glycerate ⇌ 3-phospho-D-glycerate  (cytosol)
   Genes: (Ecto_sp2_M_contig2214_6196_1 and Ecto_sp2_M_contig2587_7192_1 and Ecto_sp2_M_contig2214_6197_1) or (Ecto_sp2_M_contig2214_6197_1) or (Ecto_sp2_M_contig784_14840_1) or (Ecto_sp2_M_contig2537_7057_1) or (Ecto_sp2_M_contig784_14841_1) or (Ecto_sp2_M_contig8073_15074_1) or (Ecto_sp2_M_contig2214_6196_1) or (Ecto_sp2_M_contig784_14840_1 and Ecto_sp2_M_contig784_14841_1) or (Ecto_sp2_M_contig2587_7191_1) or (Ecto_sp2_M_contig5977_12744_1) or (Ecto_sp2_M_contig5495_12097_1) or (Ecto_sp2_M_contig2214_6196_1 and Ecto_sp2_M_contig2214_6197_1) or (Ecto_sp2_M_contig2587_7192_1)

Genes: Ecto_sp2_M_contig4162_10171_1, Ecto_sp2_M_contig1280_2048_1, Ecto_sp2_M_contig433_10411_1, Ecto_sp2_M_contig6167_12986_1, Ecto_sp2_M_contig3897_9748_1, Ecto_sp2_M_contig1219_1636_1, Ecto_sp2_M_contig2043_5603_1, Ecto_sp2_M_contig1005_57_1, Ecto_sp2_M_contig1225_1684_1, Ecto_sp2_M_contig7238_14247_1, Ecto_sp2_M_contig1914_5165_1, Ecto_sp2_M_contig6449_13345_1, Ecto_sp2_M_contig932_16252_1, Ecto_sp2_M_contig10215_195_1, Ecto_sp2_M_contig6237_13072_1, Ecto_sp2_M_contig13446_2456_1, Ecto_sp2_M_contig1047_375_1, Ecto_sp2_M_contig16083_3896_1, Ecto_sp2_M_contig3034_8197_1, Ecto_sp2_M_contig9873_16738_1, Ecto_sp2_M_contig9873_16737_1, Ecto_sp2_M_contig9873_16739_1, Ecto_sp2_M_contig2461_6848_1, Ecto_sp2_M_contig5337_11884_1, Ecto_sp2_M_contig4908_11258_1, Ecto_sp2_M_contig2671_7387_1, Ecto_sp2_M_contig1446_3087_1, Ecto_sp2_M_contig8246_15231_1, Ecto_sp2_M_contig256_7120_1, Ecto_sp2_M_contig12917_2137_1, Ecto_sp2_M_contig345_8962_1, Ecto_sp2_M_contig22244_6227_1, Ecto_sp2_M_contig8525_15536_1, Ecto_sp2_M_contig5460_12044_1, Ecto_sp2_M_contig1021_190_1, Ecto_sp2_M_contig4603_10803_1, Ecto_sp2_M_contig881_15790_1, Ecto_sp2_M_contig3007_8141_1, Ecto_sp2_M_contig5391_11950_1, Ecto_sp2_M_contig822_15201_1, Ecto_sp2_M_contig338_8839_1, Ecto_sp2_M_contig1234_1732_1, Ecto_sp2_M_contig1010_93_1, Ecto_sp2_M_contig1627_3978_1, Ecto_sp2_M_contig1234_1733_1, Ecto_sp2_M_contig5895_12641_1, Ecto_sp2_M_contig10485_388_1, Ecto_sp2_M_contig2214_6196_1, Ecto_sp2_M_contig2587_7192_1, Ecto_sp2_M_contig2214_6197_1, Ecto_sp2_M_contig784_14840_1, Ecto_sp2_M_contig2537_7057_1, Ecto_sp2_M_contig784_14841_1, Ecto_sp2_M_contig8073_15074_1, Ecto_sp2_M_contig2587_7191_1, Ecto_sp2_M_contig5977_12744_1, Ecto_sp2_M_contig5495_12097_1